Model Exported from COBRA Toolbox (emilpaulitz/PCM): MetaCyc:serotonin and melatonin biosynthesis II
Organism: an organism or community that the file does not name
7 reactions and 2 genes.

reaction | equation | compartment | EC | gene rule | PMID
Tr_Trp: transport of tryptophan | L-Tryptophan [chloroplast] -> Melatonin biosynthesis ex-/import constraint [chloroplast] + L-Tryptophan [cytosol] | several | - | - | -
Tr_serotonin: transport of serotonin | Melatonin biosynthesis ex-/import constraint [chloroplast] + Serotonin [cytosol] -> Serotonin [chloroplast] | several | - | - | -
R02911: acetyl-CoA:aralkylamine N-acetyltransferase | [FA0705] CoA 2:0 [Acetyl coenzyme A] + Serotonin -> Coenzyme A + N-Acetylserotonin | chloroplast | 2.3.1.87 | At1g26220 or At1g32070 | -
Tr_NAS: transport of N-Acetylserotonin | N-Acetylserotonin [chloroplast] -> Melatonin precursor export pseudo metabolite [chloroplast] + N-Acetylserotonin [cytosol] | several | - | - | -
Tr_5MT: transport of 5-methoxytryptamine | Melatonin biosynthesis ex-/import constraint [chloroplast] + 5-Methoxytryptamine [cytosol] -> 5-Methoxytryptamine [chloroplast] | several | - | - | -
SNAT_Mel_h: SNAT reaction producing melatonin | [FA0705] CoA 2:0 [Acetyl coenzyme A] + 5-Methoxytryptamine -> Coenzyme A + Melatonin | chloroplast | - | At1g32070 | -
Tr_melatonin: transport of melatonin | Melatonin [chloroplast] -> Melatonin precursor export pseudo metabolite [chloroplast] + Melatonin [cytosol] | several | - | - | -

Genes: At1g26220, At1g32070